# Cardiolipin Biosynthesis CL(11:0/20:0/24:0/24:0) (SMP0259908)

Organism: Mus musculus
Category: Metabolite Pathway / Metabolic

## Summary
Cardiolipin (CL) is an important component of the inner mitochondrial membrane where it constitutes about 20% of the total lipid composition. It is essential for the optimal function of numerous enzymes that are involved in mitochondrial energy metabolism (Wikipedia). Cardiolipin biosynthesis occurs mainly in the mitochondria, but there also exists an alternative synthesis route for CDP-diacylglycerol that takes place in the endoplasmic reticulum. This second route may supplement this pathway. All membrane-localized enzymes are coloured dark green in the image. First, dihydroxyacetone phosphate (or glycerone phosphate) from glycolysis is used by the cytosolic enzyme glycerol-3-phosphate dehydrogenase [NAD(+)] to synthesize sn-glycerol 3-phosphate. Second, the mitochondrial outer membrane enzyme glycerol-3-phosphate acyltransferase esterifies an acyl-group to the sn-1 position of sn-glycerol 3-phosphate to form 1-acyl-sn-glycerol 3-phosphate (lysophosphatidic acid or LPA). Third, the enzyme 1-acyl-sn-glycerol-3-phosphate acyltransferase converts LPA into phosphatidic acid (PA or 1,2-diacyl-sn-glycerol 3-phosphate) by esterifying an acyl-group to the sn-2 position of the glycerol backbone. PA is then transferred to the inner mitochondrial membrane to continue cardiolipin synthesis. Fourth, magnesium-dependent phosphatidate cytidylyltransferase catalyzes the conversion of PA into CDP-diacylglycerol. Fifth, CDP-diacylglycerol--glycerol-3-phosphate 3-phosphatidyltransferase synthesizes phosphatidylglycerophosphate (PGP). Sixth, phosphatidylglycerophosphatase and protein-tyrosine phosphatase dephosphorylates PGP to form phosphatidylglycerol (PG). Last, cardiolipin synthase catalyzes the synthesis of cardiolipin by transferring a phosphatidyl group from a second CDP-diacylglycerol to PG. It requires a divalent metal cation cofactor.

## References
PMID 3027100, PMID 3755721, PMID 3015943, PMID 1721057, PMID 16682971, PMID 16141072